# Basal transcription factors - Haloferax volcanii DS2
KEGG pathway hvo03022
Organism: Haloferax volcanii DS2 (Prokaryotes > Archaea > Methanobacteriota > Haloferax)
Derived from the reference map by orthology, which does not show that the pathway is active here.
Class: Genetic Information Processing > Transcription

[Genes]
* tbp1 (HVO_0158): transcription initiation factor TFIID TATA-box-binding protein [K03120]
* tbp2 (HVO_1727): transcription initiation factor TFIID TATA-box-binding protein [K03120]
* tbp4 (HVO_2268): transcription initiation factor TFIID TATA-box-binding protein [K03120]
* tbp3 (HVO_B0382): transcription initiation factor TFIID TATA-box-binding protein [K03120]
* tfb7 (HVO_0226): transcription initiation factor TFIIB [K03124]
* tfb4 (HVO_0733): transcription initiation factor TFIIB [K03124]
* tfb6 (HVO_0795): transcription initiation factor TFIIB [K03124]
* tfb1 (HVO_1052): transcription initiation factor TFIIB [K03124]
* tfb5 (HVO_1478): transcription initiation factor TFIIB [K03124]
* tfb2 (HVO_1676): transcription initiation factor TFIIB [K03124]
* tfb9 (HVO_A0026): transcription initiation factor TFIIB [K03124]
* tfb8 (HVO_A0137): transcription initiation factor TFIIB [K03124]
* tfb10 (HVO_A0448): transcription initiation factor TFIIB [K03124]
* tfb3 (HVO_B0285): transcription initiation factor TFIIB [K03124]
* tfeA (HVO_1174): transcription initiation factor TFIIE subunit alpha [K03136]
* rad25d (HVO_1723): DNA excision repair protein ERCC-3 [K10843; EC 5.6.2.4]
* rad3b (HVO_0039): DNA excision repair protein ERCC-2 [K10844; EC 5.6.2.3]
* rad3a (HVO_1351): DNA excision repair protein ERCC-2 [K10844; EC 5.6.2.3]
